De Novo Triacylglycerol Biosynthesis TG(20:0/i-12:0/i-20:0) (SMP0105660, PW106701)

Organism: Rattus norvegicus
Category: Metabolic

Steps
1. NADH + Dihydroxyacetone phosphate + Hydrogen Ion => NAD + Glycerol 3-phosphate; enzyme: Glycerol-3-phosphate dehydrogenase [NAD(+)], cytoplasmic (Gpd1l)
2. Eicosanoyl-CoA + Glycerol 3-phosphate => Coenzyme A + LPA(20:0/0:0); enzyme: Glycerol-3-phosphate acyltransferase 2, mitochondrial (Gpat2)
3. Transport: LPA(20:0/0:0) [Mitochondrial Outer Membrane] => LPA(20:0/0:0) [Endoplasmic Reticulum Membrane]
4. LPA(20:0/0:0) + Isododecanoyl-CoA => Coenzyme A + PA(20:0/i-12:0); enzyme: 1-acylglycerol-3-phosphate O-acyltransferase 1
5. Water + PA(20:0/i-12:0) => DG(20:0/i-12:0/0:0) + Phosphate; enzyme: Lipin 2
6. DG(20:0/i-12:0/0:0) + Isoeicosanoyl-CoA => Coenzyme A + TG(20:0/i-12:0/i-20:0); enzyme: Diacylglycerol O-acyltransferase (Dgat1)

Linked pathways
Glycolysis via Dihydroxyacetone phosphate

Proteins
Glycerol-3-phosphate dehydrogenase [NAD(+)] (Gpd1l, D3ZAP9); Glycerol-3-phosphate acyltransferase 2, mitochondrial (Gpat2, D3ZI76); 1-acylglycerol-3-phosphate O-acyltransferase 1; Lipin 2; Diacylglycerol O-acyltransferase 1 (Dgat1, Q9ERM3)

Metabolites
Coenzyme A; DG(20:0/i-12:0/0:0); Dihydroxyacetone phosphate; Eicosanoyl-CoA; Glycerol 3-phosphate; Hydrogen Ion; Isododecanoyl-CoA; Isoeicosanoyl-CoA; LPA(20:0/0:0); NAD; NADH; PA(20:0/i-12:0); Phosphate; TG(20:0/i-12:0/i-20:0); Water

Description
A triglyceride (TG, triacylglycerol, TAG, or triacylglyceride) is an ester derived from glycerol and three fatty acids. Triglycerides are the main constituents of body fat in humans and other animals, as well as vegetable fat. They are also present in the blood to enable the bidirectional transference of adipose fat and blood glucose from the liver, and are a major component of human skin oils (Wikipedia). De novo biosynthesis of triglycerides is also known as the phosphatidic acid pathway, and it is mainly associated with the liver and adipose tissue. All membrane-localized enzymes are coloured dark green in the image. First, dihydroxyacetone phosphate (or glycerone phosphate) from glycolysis is used by the cytosolic enzyme glycerol-3-phosphate dehydrogenase [NAD(+)] to synthesize sn-glycerol 3-phosphate. Second, the mitochondrial outer membrane enzyme glycerol-3-phosphate acyltransferase esterifies an acyl-group to the sn-1 position of sn-glycerol 3-phosphate to form 1-acyl-sn-glycerol 3-phosphate (lysophosphatidic acid or LPA). The next three steps are localized to the endoplasmic reticulum membrane. The enzyme 1-acyl-sn-glycerol-3-phosphate acyltransferase converts LPA into phosphatidic acid (1,2-diacyl-sn-glycerol 3-phosphate) by esterifying an acyl-group to the sn-2 position of the glycerol backbone. Next, magnesium-dependent phosphatidate phosphatase catalyzes the conversion of phosphatidic acid into diacylglycerol. Last, the enzyme diacylglycerol O-acyltransferase synthesizes triacylglycerol from diacylglycerol and a fatty acyl-CoA.